AGORA2 Mycobacterium abscessus M24: Tyrosine metabolism
Organism: Mycobacterium abscessus M24
6 reactions and 13 genes.
Reactions are grouped by the subsystem they have in other AGORA2 strains.

1. 5 carboxy 2 oxohept 3 enedioate decarboxylation, EC 4.1.1.68
   5-Carboxy-2-oxohept-3-enedioate + proton => 2-Hydroxyhepta-2-4-dienedioate + Carbon dioxide  (cytoplasm)
   Genes: UUG_RS20655

2. 2-hydroxyhepta-2,4-diene-1,7-dioate isomerase, EC 4.1.1.68
   2-Hydroxyhepta-2-4-dienedioate <=> 2-Oxohept-3-ene-1,7-dioate  (cytoplasm)
   Genes: UUG_RS20655

3. Arogenate dehydrogenase (NAD+), EC 1.3.1.43
   L-Arogenate + Nicotinamide adenine dinucleotide <=> Carbon dioxide + Nicotinamide adenine dinucleotide - reduced + L-tyrosine  (cytoplasm)
   Genes: 1162284.3.3933_22.peg

4. Arogenate dehydrogenase (NADP+), EC 1.3.1.78
   L-Arogenate + Nicotinamide adenine dinucleotide phosphate <=> Carbon dioxide + Nicotinamide adenine dinucleotide phosphate - reduced + L-tyrosine  (cytoplasm)
   Genes: UUG_RS01230

5. Tyrosine Transaminase, EC 2.6.1.1, 2.6.1.5, 2.6.1.57, 2.6.1.9
   2-Oxoglutarate + L-tyrosine <=> 3-(4-hydroxyphenyl)pyruvate + L-glutamate  (cytoplasm)
   Genes: 1162284.3.2496_20.peg or 1162284.3.3313_21.peg or 1162284.3.3953_17.peg or 1162284.3.4527_21.peg or 1162284.3.4611_21.peg or 1162284.3.4683_17.peg or 1162284.3.4756_21.peg or 1162284.3.4974_21.peg or 1162284.3.5589_21.peg

6. Tyramine:Oxygen Oxidoreductase (Deaminating) (Flavin-Containing) (Cytosol), EC 1.4.3.21, 1.4.3.4, 1.4.9.2, 1.4.99.4
   Water + O2 + Tyramine => (4-hydroxyphenyl)acetaldehyde + Hydrogen peroxide + Ammonium  (cytoplasm)
   Genes: UUG_RS24395

Genes: UUG_RS20655, 1162284.3.3933_22.peg, UUG_RS01230, UUG_RS24395, 1162284.3.2496_20.peg, 1162284.3.3313_21.peg, 1162284.3.3953_17.peg, 1162284.3.4527_21.peg, 1162284.3.4611_21.peg, 1162284.3.4683_17.peg, 1162284.3.4756_21.peg, 1162284.3.4974_21.peg, 1162284.3.5589_21.peg